Nucleotide metabolism - Marnyiella aurantia
KEGG pathway cbau01232
Organism: Marnyiella aurantia (Prokaryotes > Bacteria > Bacteroidota > Marnyiella)
Derived from the reference map by orthology, which does not show that the pathway is active here.
Only part of this genome's gene assignments is listed here.
Class: Pathway map

Guanine ribonucleotide biosynthesis, IMP => GDP,GTP (module M00050, partly present)
1) IMP => Xanthosine 5'-phosphate. IMP + NAD+ + H2O <=> Xanthosine 5'-phosphate + NADH + H+ (R01130, EC 1.1.1.205). Catalysed by IMP dehydrogenase: guaB (H1R16_06475).
2) Xanthosine 5'-phosphate => GMP. ATP + Xanthosine 5'-phosphate + Ammonia <=> AMP + Diphosphate + GMP (R01230, EC 6.3.5.2). Catalysed by GMP synthase (glutamine-hydrolysing): guaA (H1R16_00075). Alternatively: ATP + Xanthosine 5'-phosphate + L-Glutamine + H2O <=> AMP + Diphosphate + GMP + L-Glutamate (R01231, EC 6.3.5.2). Catalysed by GMP synthase (glutamine-hydrolysing): guaA.
3) GMP <=> GDP. ATP + GMP <=> ADP + GDP (R00332, EC 2.7.4.8). Catalysed by guanylate kinase: gmk (H1R16_04725).
4) GDP <=> GTP. Reaction R00330.

Guanine ribonucleotide degradation, GMP => Urate (module M00959, partly present)
1) GMP => Guanosine. GMP + H2O <=> Guanosine + Orthophosphate (R01227, EC 3.1.3.5). Catalysed by 5'/3'-nucleotidase: surE (H1R16_07345).
2) Guanosine <=> Guanine. Guanosine + Orthophosphate <=> Guanine + alpha-D-Ribose 1-phosphate (R02147, EC 2.4.2.1). Catalysed by purine-nucleoside phosphorylase: deoD (H1R16_09355).
3) Guanine => Xanthine. Reaction R01676.
4) Xanthine => Urate. Reaction R02103 or R02107.

Further reactions
* dUTP => dUMP. dUTP + H2O <=> dUMP + Diphosphate (R02100, EC 3.6.1.23). Catalysed by dUTP diphosphatase: dut (H1R16_09395).
* dUMP => dTMP. dUMP + 5,10-Methylenetetrahydrofolate <=> Dihydrofolate + dTMP (R02101, EC 2.1.1.45). Catalysed by thymidylate synthase: H1R16_02205.
* IMP => Inosine. IMP + H2O <=> Inosine + Orthophosphate (R01126, EC 3.1.3.5). Catalysed by 5'/3'-nucleotidase: surE.
* AMP => Adenosine. AMP + H2O <=> Adenosine + Orthophosphate (R00183, EC 3.1.3.5). Catalysed by 5'/3'-nucleotidase: surE.
* Inosine <=> Hypoxanthine. Inosine + Orthophosphate <=> Hypoxanthine + alpha-D-Ribose 1-phosphate (R01863, EC 2.4.2.1). Catalysed by purine-nucleoside phosphorylase: deoD.
* AMP <=> ADP. ATP + AMP <=> 2 ADP (R00127, EC 2.7.4.3). Catalysed by adenylate kinase: H1R16_05125.
* Adenine <=> AMP. AMP + Diphosphate <=> Adenine + 5-Phospho-alpha-D-ribose 1-diphosphate (R00190, EC 2.4.2.7). Catalysed by adenine phosphoribosyltransferase: H1R16_07975.
* dGMP => Deoxyguanosine. dGMP + H2O <=> Deoxyguanosine + Orthophosphate (R01968, EC 3.1.3.5). Catalysed by 5'/3'-nucleotidase: surE.
* Deoxyguanosine <=> Guanine. Deoxyguanosine + Orthophosphate <=> Guanine + 2-Deoxy-D-ribose 1-phosphate (R01969, EC 2.4.2.1). Catalysed by purine-nucleoside phosphorylase: deoD.
* dGMP <=> dGDP. ATP + dGMP <=> ADP + dGDP (R02090, EC 2.7.4.8). Catalysed by guanylate kinase: gmk.
* Uracil => UMP. UMP + Diphosphate <=> Uracil + 5-Phospho-alpha-D-ribose 1-diphosphate (R00966, EC 2.4.2.9). Catalysed by uracil phosphoribosyltransferase: upp (H1R16_04620).
* UMP => Uridine. UMP + H2O <=> Uridine + Orthophosphate (R00963, EC 3.1.3.5). Catalysed by 5'/3'-nucleotidase: surE.
* Uridine => UMP. ATP + Uridine <=> ADP + UMP (R00964, EC 2.7.1.48). Catalysed by uridine kinase: udk (H1R16_11790).
* Uridine => UMP. GTP + Uridine <=> GDP + UMP (R00968, EC 2.7.1.48). Catalysed by uridine kinase: udk.
* CMP => Cytidine. CMP + H2O <=> Cytidine + Orthophosphate (R00511, EC 3.1.3.5). Catalysed by 5'/3'-nucleotidase: surE.
* Cytidine => CMP. ATP + Cytidine <=> ADP + CMP (R00513, EC 2.7.1.48). Catalysed by uridine kinase: udk.
* Cytidine => CMP. GTP + Cytidine <=> GDP + CMP (R00517, EC 2.7.1.48). Catalysed by uridine kinase: udk.
* Cytidine => Uridine. Cytidine + H2O <=> Uridine + Ammonia (R01878, EC 3.5.4.5). Catalysed by cytidine deaminase: cdd (H1R16_02830).
* dUMP => Deoxyuridine. dUMP + H2O <=> Deoxyuridine + Orthophosphate (R02102, EC 3.1.3.5). Catalysed by 5'/3'-nucleotidase: surE.
* dCMP => Deoxycytidine. dCMP + H2O <=> Deoxycytidine + Orthophosphate (R01664, EC 3.1.3.5). Catalysed by 5'/3'-nucleotidase: surE.
* Deoxycytidine => Deoxyuridine. Deoxycytidine + H2O <=> Deoxyuridine + Ammonia (R02485, EC 3.5.4.5). Catalysed by cytidine deaminase: cdd.
* dTMP => Thymidine. dTMP + H2O <=> Thymidine + Orthophosphate (R01569, EC 3.1.3.5). Catalysed by 5'/3'-nucleotidase: surE.
* dTTP => dTMP. dTTP + H2O <=> dTMP + Diphosphate (R11323, EC 3.6.1.-). Catalysed by nucleoside triphosphate pyrophosphatase: maf (H1R16_07555).
* Adenosine <=> Adenine. Adenosine + Orthophosphate <=> Adenine + alpha-D-Ribose 1-phosphate (R01561, EC 2.4.2.1). Catalysed by purine-nucleoside phosphorylase: deoD.
* Xanthosine 5'-phosphate => Xanthosine. Xanthosine 5'-phosphate + H2O <=> Xanthosine + Orthophosphate (R02719, EC 3.1.3.5). Catalysed by 5'/3'-nucleotidase: surE.
* Xanthosine <=> Xanthine. Xanthosine + Orthophosphate <=> Xanthine + alpha-D-Ribose 1-phosphate (R02297, EC 2.4.2.1). Catalysed by purine-nucleoside phosphorylase: deoD.
* UTP => UMP. UTP + H2O <=> UMP + Diphosphate (R00662, EC 3.6.1.-). Catalysed by nucleoside triphosphate pyrophosphatase: maf.
* CTP => CMP. CTP + H2O <=> CMP + Diphosphate (R00515, EC 3.6.1.-). Catalysed by nucleoside triphosphate pyrophosphatase: maf.
* XTP => Xanthosine 5'-phosphate. XTP + H2O <=> Xanthosine 5'-phosphate + Diphosphate (R02720, EC 3.6.1.66). Catalysed by XTP/dITP diphosphohydrolase: rdgB (H1R16_02870).
* dITP => 2'-Deoxyinosine 5'-phosphate. dITP + H2O <=> 2'-Deoxyinosine 5'-phosphate + Diphosphate (R03531, EC 3.6.1.66). Catalysed by XTP/dITP diphosphohydrolase: rdgB.
* 2'-Deoxyinosine 5'-phosphate => Deoxyinosine. 2'-Deoxyinosine 5'-phosphate + H2O <=> Deoxyinosine + Orthophosphate (R12958, EC 3.1.3.5). Catalysed by 5'/3'-nucleotidase: surE.
* Deoxyinosine <=> Hypoxanthine. Deoxyinosine + Orthophosphate <=> Hypoxanthine + 2-Deoxy-D-ribose 1-phosphate (R02748, EC 2.4.2.1). Catalysed by purine-nucleoside phosphorylase: deoD.
* dAMP <=> dADP. ATP + dAMP <=> ADP + dADP (R01547, EC 2.7.4.3). Catalysed by adenylate kinase: H1R16_05125.
* dAMP => Deoxyadenosine. dAMP + H2O <=> Deoxyadenosine + Orthophosphate (R02088, EC 3.1.3.5). Catalysed by 5'/3'-nucleotidase: surE.
* Deoxyadenosine <=> Adenine. Deoxyadenosine + Orthophosphate <=> Adenine + 2-Deoxy-D-ribose 1-phosphate (R02557, EC 2.4.2.1). Catalysed by purine-nucleoside phosphorylase: deoD.

Modules complete in this genome
* Adenine ribonucleotide biosynthesis, IMP => ADP,ATP (M00049)
